# Phosphatidylcholine Biosynthesis PC(20:1(11Z)/22:1(13Z)) (SMP0063889, PW064897)

Organism: Arabidopsis thaliana
Category: Metabolic

## Description
Phosphatidylcholines (PC) are a class of phospholipids that incorporate a phosphocholine headgroup into a diacylglycerol backbone. They are the most abundant phospholipid in eukaryotic cell membranes and has both structural and signalling roles. In eukaryotes, there exist two phosphatidylcholine biosynthesis pathways: the Kennedy pathway and the methylation pathway. The Kennedy pathway begins with the direct phosphorylation of free choline into phosphocholine followed by conversion into CDP-choline and subsequently phosphatidylcholine. It is the major synthesis route in animals. The methylation pathway involves the 3 successive methylations of phosphoethanolamine to form phosphocholine which is then funnelled into the Kennedy pathway to make phosphatidylcholine. In plants, phosphatidylcholine biosynthesis is implemented using a mix between the two pathways. An alternative of the methylation pathway uses phosphatidylethanolamine as a starting compound, but no enzyme has been found in Arabidopsis to catalyze the first methylation to form phosphatidyl-N-methylethanolamine. Many enzymes involved in this pathway are localized to the cell membrane but are not drawn as such for clarity. Instead, they are indicated with a dark green colour and appear to be free floating in the cytosol. The first reaction of the Kennedy pathway involves the membrane-localized enzyme choline/ethanolamine kinase catalyzing the conversion of choline into phosphocholine. Second, choline-phosphate cytidylyltransferase catalyzes the conversion of phosphocholine to CDP-choline. Last, choline/ethanolaminephosphotransferase, localized to the cell membrane, catalyzes phosphatidylcholine biosynthesis from CDP-choline. It requires either magnesium or manganese ions as cofactors. Note that phosphatidylcholine can be converted to either phosphocholine by a non-specific phospholipase or converted to choline by phospholipase D. Phosphocholine can also be converted to choline via phosphoethanolamine/phosphocholine phosphatase. The methylation pathway begins with serine decarboxylase catalyzing the biosynthesis of ethanolamine from serine. It requires pyridoxal 5'-phosphate as a cofactor. Next, choline/ethanolamine kinase, localized to the cell membrane, catalyzes the conversion of ethanolamine to phosphoethanolamine. Phosphoethanolamine N-methyltransferase (PEAMT), located in the cytosol, then catalyzes three sequential N-methylation steps to convert phosphoethanolamine to phosphocholine. PEAMT uses S-adenosyl-L-methionine as a methyl donor. Phosphocholine then enters the Kennedy pathway. Alternatively, in a subpathway parallel to the Kennedy pathway, phosphoethanolamine can be converted into phosphatidylethanolamine. Phosphatidylethanolamine is also synthesized from phosphatidylserine in the endoplasmic reticulum by phosphatidylserine decarboxylase. Note that phosphatidylethanolamine can be converted to either phosphoethanolamine by a non-specific phospholipase or converted to ethanolamine by phospholipase D. The two methylated intermediates N-methylethanolamine phosphate and N-dimethylethanolamine phosphate can also undergo reactions parallel to the Kennedy pathway to form the methylated intermediates of phosphatidylethanolamine (otherwise catalyzed by phosphatidyl-N-methylethanolamine N-methyltransferase, localized to the endoplasmic reticulum membrane, to form phosphatidylcholine).

## Steps
1. PS(20:1(11Z)/22:1(13Z)) => Carbon dioxide + PE(20:1(11Z)/22:1(13Z)); catalysed by phosphatidylserine decarboxylase proenzyme 3 (PSD3)
2. Transport: PE(20:1(11Z)/22:1(13Z)) [Endoplasmic Reticulum] => PE(20:1(11Z)/22:1(13Z)) [Cytoplasm]
3. Water + PE(20:1(11Z)/22:1(13Z)) => Ethanolamine + PA(20:1(11Z)/22:1(13Z)); catalysed by phospholipase D alpha (PLDALPHA1)
4. Ethanolamine + Adenosine triphosphate => Adenosine diphosphate + Hydrogen Ion + O-Phosphoethanolamine; catalysed by choline/ethanolamine kinase (CK1); EC 2.7.1.82
5. O-Phosphoethanolamine + S-Adenosylmethionine => S-Adenosylhomocysteine + Hydrogen Ion + N-methylethanolamine phosphate; catalysed by phosphoethanolamine N-methyltransferase 1 (XPL1); EC 2.1.1.103
6. N-methylethanolamine phosphate + S-Adenosylmethionine => S-Adenosylhomocysteine + Hydrogen Ion + N-dimethylethanolamine phosphate; catalysed by phosphoethanolamine N-methyltransferase 1 (XPL1); EC 2.1.1.103
7. N-dimethylethanolamine phosphate + S-Adenosylmethionine => S-Adenosylhomocysteine + Hydrogen Ion + Phosphorylcholine; catalysed by phosphoethanolamine N-methyltransferase 1 (XPL1)
8. Water + Phosphorylcholine => Choline + Pyrophosphate; catalysed by phosphoethanolamine/phosphocholine phosphatase (PEPC1); EC 3.1.3.75
9. Choline + Adenosine triphosphate => Adenosine diphosphate + Phosphorylcholine; catalysed by choline/ethanolamine kinase (CK1)
10. Cytidine triphosphate + Phosphorylcholine => CDP-Choline + Pyrophosphate; catalysed by choline-phosphate cytidylyltransferase 1 (CCT1); EC 2.7.7.15
11. Cytidine triphosphate + Hydrogen Ion + N-dimethylethanolamine phosphate => CDP-N-dimethylethanolamine + Pyrophosphate; catalysed by choline-phosphate cytidylyltransferase 1 (CCT1); EC 2.7.7.-
12. Cytidine triphosphate + Hydrogen Ion + N-methylethanolamine phosphate => CDP-N-methylethanolamine + Pyrophosphate; catalysed by choline-phosphate cytidylyltransferase 1 (CCT1); EC 2.7.7.57
13. Cytidine triphosphate + O-Phosphoethanolamine => CDP-Ethanolamine + Pyrophosphate; catalysed by ethanolamine-phosphate cytidylyltransferase (PECT1); EC 2.7.7.14
14. Water + PE(20:1(11Z)/22:1(13Z)) => O-Phosphoethanolamine + DG(20:1(11Z)/22:1(13Z)/0:0); catalysed by non-specific phospholipase C4 (NPC4)
15. CDP-N-dimethylethanolamine + DG(20:1(11Z)/22:1(13Z)/0:0) => Cytidine monophosphate + Hydrogen Ion + PE-NMe2(20:1(11Z)/22:1(13Z)); catalysed by choline/ethanolaminephosphotransferase 1 (AAPT1); EC 2.7.8.-
16. Transport: PE-NMe2(20:1(11Z)/22:1(13Z)) [Cytoplasm] => PE-NMe2(20:1(11Z)/22:1(13Z)) [Endoplasmic Reticulum]
17. PE-NMe2(20:1(11Z)/22:1(13Z)) + S-Adenosylmethionine => S-Adenosylhomocysteine + PC(20:1(11Z)/22:1(13Z)); catalysed by phosphatidyl-N-methylethanolamine N-methyltransferase (PLMT)
18. Transport: PC(20:1(11Z)/22:1(13Z)) [Endoplasmic Reticulum] => PC(20:1(11Z)/22:1(13Z)) [Cytoplasm]
19. Water + PC(20:1(11Z)/22:1(13Z)) => Hydrogen Ion + Choline + PA(20:1(11Z)/22:1(13Z)); catalysed by phospholipase D alpha (PLDALPHA1)
20. Water + PC(20:1(11Z)/22:1(13Z)) => Phosphorylcholine + DG(20:1(11Z)/22:1(13Z)/0:0); catalysed by non-specific phospholipase C4 (NPC4)
21. CDP-N-methylethanolamine + DG(20:1(11Z)/22:1(13Z)/0:0) => Cytidine monophosphate + Hydrogen Ion + PE-NMe(20:1(11Z)/22:1(13Z)); catalysed by choline/ethanolaminephosphotransferase 1 (AAPT1); EC 2.7.8.-
22. Transport: PE-NMe(20:1(11Z)/22:1(13Z)) [Cytoplasm] => PE-NMe(20:1(11Z)/22:1(13Z)) [Endoplasmic Reticulum]
23. PE-NMe(20:1(11Z)/22:1(13Z)) + S-Adenosylmethionine => S-Adenosylhomocysteine + PE-NMe2(20:1(11Z)/22:1(13Z)); catalysed by phosphatidyl-N-methylethanolamine N-methyltransferase (PLMT)
24. CDP-Ethanolamine + DG(20:1(11Z)/22:1(13Z)/0:0) => Cytidine monophosphate + PE(20:1(11Z)/22:1(13Z)); catalysed by choline/ethanolaminephosphotransferase 1 (AAPT1)
25. CDP-Choline + DG(20:1(11Z)/22:1(13Z)/0:0) => Cytidine monophosphate + Hydrogen Ion + PC(20:1(11Z)/22:1(13Z)); catalysed by choline/ethanolaminephosphotransferase 1 (AAPT1); EC 2.7.8.2
26. Hydrogen Ion + L-Serine => Ethanolamine + Carbon dioxide; catalysed by serine decarboxylase (EMB1075); EC 4.1.1.-

## Proteins
choline-phosphate cytidylyltransferase 1 (CCT1, Q9ZV56); choline/ethanolamine kinase (CK1, Q9M9H6); serine decarboxylase (EMB1075, Q9MA74); phosphoethanolamine/phosphocholine phosphatase (PEPC1, Q9FZ62); phosphoethanolamine N-methyltransferase 1 (XPL1, Q9FR44); phospholipase D alpha (PLDALPHA1, Q38882); phosphatidyl-N-methylethanolamine N-methyltransferase (PLMT, Q9SAH5); phosphatidylserine decarboxylase proenzyme 3 (PSD3, A4GNA8); non-specific phospholipase C4 (NPC4, Q9SRQ7); choline/ethanolaminephosphotransferase 1 (AAPT1, O82567); ethanolamine-phosphate cytidylyltransferase (PECT1, Q9ZVI9)

## Metabolites
Adenosine diphosphate; Adenosine triphosphate; CDP-Choline; CDP-Ethanolamine; CDP-N-dimethylethanolamine; CDP-N-methylethanolamine; Carbon dioxide; Choline; Cytidine monophosphate; Cytidine triphosphate; DG(20:1(11Z)/22:1(13Z)/0:0); Ethanolamine; Hydrogen Ion; L-Serine; N-dimethylethanolamine phosphate; N-methylethanolamine phosphate; O-Phosphoethanolamine; PA(20:1(11Z)/22:1(13Z)); PC(20:1(11Z)/22:1(13Z)); PE(20:1(11Z)/22:1(13Z)); PE-NMe(20:1(11Z)/22:1(13Z)); PE-NMe2(20:1(11Z)/22:1(13Z)); PS(20:1(11Z)/22:1(13Z)); Phosphorylcholine; Pyrophosphate; S-Adenosylhomocysteine; S-Adenosylmethionine; Water